Sporosarcina_sp_MAG_01_testmultiplegenomes (TheMEMOLab/SalmonMicrobialGenomeAtlas_SMGA): genome-scale metabolic model of an organism or community that the file does not name
File Sporosarcina_sp_MAG_01_testmultiplegenomes.mat in the GitHub repository TheMEMOLab/SalmonMicrobialGenomeAtlas_SMGA.
Created by DEMETER, Molecular Systems Physiology group

The model has 1053 reactions, 989 metabolites and 694 genes. Metabolites by compartment: cytosol 878, extracellular space 111.

Subsystems (reactions, genes):
- Transport, extracellular: 121, 102
- Exchange/demand reaction: 118, 89
- Glycerophospholipid metabolism: 115, 19
- Fatty acid synthesis: 70, 22
- Nucleotide interconversion: 58, 34
- Cell wall biosynthesis: 36, 31
- Valine, leucine, and isoleucine metabolism: 31, 30
- Lipopolysaccharide biosynthesis: 29, 1
- Glycolysis/gluconeogenesis: 24, 23
- Folate metabolism: 23, 17
- Methionine and cysteine metabolism: 20, 23
- Citric acid cycle: 19, 16
- Peptide metabolism: 18, 2
- Glycine, serine, alanine, and threonine metabolism: 18, 26
- Arginine and proline metabolism: 17, 18
- Ubiquinone and other terpenoid-quinone biosynthesis: 16, 4
- NAD metabolism: 15, 13
- Histidine metabolism: 15, 18
- Pentose phosphate pathway: 14, 13
- Terpenoid backbone biosynthesis: 14, 7
- Tryptophan metabolism: 13, 12
- Pyruvate metabolism: 12, 20
- Vitamin B12 metabolism: 12, 9
- Reactions with no subsystem: 12, 26
- Pyrimidine catabolism: 11, 7
- CoA synthesis: 11, 8
- Purine synthesis: 11, 13
- Vitamin B2 metabolism: 11, 11
- Butanoate metabolism: 10, 13
- Phenylalanine metabolism: 10, 13
- Fatty acid oxidation: 9, 11
- Thiamine metabolism: 9, 10
- Heme synthesis: 9, 11
- Purine catabolism: 9, 7
- Aminosugar metabolism: 8, 8
- Pyrimidine synthesis: 8, 11
- Glutamate metabolism: 8, 10
- Urea cycle: 7, 12
- Lysine metabolism: 7, 6
- Propanoate metabolism: 6, 13
- Alanine and aspartate metabolism: 6, 10
- Glyoxylate and dicarboxylate metabolism: 5, 8
- Beta-alanine metabolism: 4, 6
- Nucleotide salvage pathway: 4, 3
- Benzoate degradation: 3, 8
- Vitamin B6 metabolism: 3, 4
- Glutathione metabolism: 3, 3
- Biotin metabolism: 3, 3
- Tetrahydrobiopterin metabolism: 3, 2
- Cholesterol metabolism: 3, 2
- Galactose metabolism: 3, 3
- Inositol phosphate metabolism: 3, 1
- Tyrosine metabolism: 3, 7
- Unassigned: 3, 2
- Pentose and glucuronate interconversions: 2, 2
- Nucleotide sugar metabolism: 2, 0
- Nitrogen metabolism: 2, 1
- ROS detoxification: 2, 7
- Sulfur metabolism: 2, 7
- Miscellaneous: 1, 0
- Fructose and mannose metabolism: 1, 2
- Geraniol degradation: 1, 1
- Biosynthesis of siderophore group nonribosomal peptides: 1, 1
- Oxidative phosphorylation: 1, 1
- Histone phosphorylation: 1, 3
- Lipoate metabolism: 1, 1
- Plant polysaccharide degradation: 1, 1
- Others: 1, 3
- CoA catabolism: 1, 1